Cofactor and Prosthetic Group Biosynthesis in an organism or community that the file does not name
Subsystem of bin31.mdl (vicru93/Community-scale-metabolic-modelling-in-AD), a genome-scale metabolic model of an organism or community that the file does not name. It holds 8 reactions and 4 genes.
The model file names no subsystems; reactions are grouped by the subsystem or pathway that their identifiers have in BiGG, VMH, KEGG or MetaCyc, so a group may be only a fragment of its pathway.

reaction | equation | compartment | EC | gene rule | PMID
1-Deoxy-D-xylulose kinase | ATP + 1-Deoxy-D-xylulose → ADP + H+ + 1-deoxy-D-xylulose5-phosphate | cytosol | 2.7.1.- | bin31_SPAdes_re-assembly_contigs.fa_assembly.RAST.CDS.2480_mRNA and bin31_SPAdes_re-assembly_contigs.fa_assembly.RAST.CDS.1748 and bin31_SPAdes_re-assembly_contigs.fa_assembly.RAST.CDS.2480 and bin31_SPAdes_re-assembly_contigs.fa_assembly.RAST.CDS.1748_mRNA | -
O-Succinylbenzoyl-CoA 1,4-dihydroxy-2-naphthoate-lyase | Succinylbenzoyl-CoA → CoA + 1-4-Dihydroxy-2-naphthoate | cytosol | 4.1.3.36 | - | -
2-octaprenyl-6-methoxyphenol hydroxylase (anaerobic) | 2-Octaprenyl-6-methoxyphenol + 3 H2O + 2 ATP + NAD → 2-Octaprenyl-6-methoxy-1,4-benzoquinol + NADH + 2 ADP + 2 Phosphate + 3 H+ | cytosol | - | - | -
2C-methyl-D-erythritol 2,4 cyclodiphosphate dehydratase | NADH + H+ + 2-C-methyl-D-erythritol2-4-cyclodiphosphate → H2O + NAD + 1-Hydroxy-2-methyl-2-butenyl 4-diphosphate | cytosol | - | - | -
protoporphyrinogen oxidase (anaerobic) | ProtoporphyrinogenIX + 3 Fumarate → Protoporphyrin + 3 Succinate | cytosol | 1.3.3.4 | - | -
S-adenosylmethione:2-demethylmenaquinone methyltransferase | S-Adenosyl-L-methionine + 2-Demethylmenaquinone 8 → S-Adenosyl-homocysteine + H+ + Menaquinone 8 | cytosol | - | - | -
2-Octaprenyl-3-methyl-6-methoxy-1,4-benzoquinol hydroxylase (anaerobic) | 2-Octaprenyl3-methyl-6-methoxy- 1,4-benzoquinol + 3 H2O + 2 ATP + NAD → NADH + 2 ADP + 2 Phosphate + 3 H+ + 2-Octaprenyl-3-methyl-5-hydroxy-6-methoxy-1,4-benzoquinol | cytosol | - | - | -
2-Octaprenylphenol hydroxylase (anaerobic) | 2-Octaprenylphenol + 3 H2O + 2 ATP + NAD → 2-Octaprenyl-6-hydroxyphenol + NADH + 2 ADP + 2 Phosphate + 3 H+ | cytosol | - | - | -

Genes: bin31_SPAdes_re-assembly_contigs.fa_assembly.RAST.CDS.2480_mRNA, bin31_SPAdes_re-assembly_contigs.fa_assembly.RAST.CDS.1748, bin31_SPAdes_re-assembly_contigs.fa_assembly.RAST.CDS.2480, bin31_SPAdes_re-assembly_contigs.fa_assembly.RAST.CDS.1748_mRNA